Purine metabolism in Clostridium acidurici (strain ATCC 7906 / DSM 604 / KCTC 5404 / 9a)
Subsystem of Path2Models BMID000000142559, a genome-scale metabolic model of Clostridium acidurici (strain ATCC 7906 / DSM 604 / KCTC 5404 / 9a). It holds 59 reactions and 42 genes.
The model assigns no subsystems; reactions are grouped by the KEGG pathway of their KEGG reaction, so a group may be only a fragment of its pathway. Arrows are two-way because the pipeline did not curate directions.

1. ATP:pyruvate 2-O-phosphotransferase, EC 2.7.1.40
   pyruvate + ATP ⇌ H(+) + ADP + phosphoenolpyruvate  (intracellular)
   Genes: Curi_c20200 or Curi_c06920

2. GTP:pyruvate 2-O-phosphotransferase, EC 2.7.1.40
   H(+) + pyruvate + GTP ⇌ H(+) + GDP(2-) + phosphoenolpyruvate  (intracellular)
   Genes: Curi_c20200

3. 2'-Deoxyguanosine 5'-diphosphate:oxidized-thioredoxin 2'-oxidoreductase, EC 1.17.4.1
   thioredoxin + GDP(2-) ⇌ thioredoxin disulfide + H2O + dGDP  (intracellular)
   Genes: Curi_c23480

4. ATP:dGMP phosphotransferase, EC 2.7.4.12, 2.7.4.8
   dGDP + ADP ⇌ ATP + dGMP(2-)  (intracellular)
   Genes: Curi_c14480 or Curi_c16890

5. 2'-Deoxyguanosine 5'-triphosphate diphosphohydrolase, EC 3.5.4.25, 3.6.1.-, 3.6.1.19, 3.6.1.23, 3.6.1.55, 3.6.1.56
   H2O + dGTP(3-) ⇌ H(+) + diphosphate(3-) + dGMP(2-)  (intracellular)
   Genes: Curi_c03270

6. ATP diphosphate-lyase (cyclizing; 3',5'-cyclic-AMP-forming), EC 4.6.1.1
   ATP ⇌ diphosphate(3-) + 3',5'-cyclic AMP(1-)  (intracellular)
   Genes: Curi_c06810

7. ATP:polynucleotide adenylyltransferase, EC 2.7.7.19, 2.7.7.48, 2.7.7.6
   ATP + A 3'-phosphopolynucleotide ⇌ diphosphate(3-) + A 3'-phosphopolynucleotide  (intracellular)
   Genes: Curi_c16880 or Curi_c22350 or Curi_c22700 or Curi_c22710

8. polyribonucleotide:phosphate adenylyltransferase, EC 2.7.7.8
   A 3'-phosphopolynucleotide + phosphate ⇌ A 3'-phosphopolynucleotide + ADP  (intracellular)
   Genes: Curi_c15500

9. polyribonucleotide:phosphate guanylyltransferase, EC 2.7.7.8
   A 3'-phosphopolynucleotide + phosphate ⇌ GDP(2-) + A 3'-phosphopolynucleotide  (intracellular)
   Genes: Curi_c15500

10. GTP:RNA guanylyltransferase (DNA-directed), EC 2.7.7.48, 2.7.7.6
   A 3'-phosphopolynucleotide + GTP ⇌ diphosphate(3-) + A 3'-phosphopolynucleotide  (intracellular)
   Genes: Curi_c16880 or Curi_c22350 or Curi_c22700 or Curi_c22710

11. Deoxyadenosine 5'-triphosphate:DNA deoxynucleotidyltransferase (DNA-directed), EC 2.7.7.7
   diphosphate(3-) + DNA ⇌ dATP + DNA  (intracellular)
   Genes: Curi_c00020 or Curi_c00990 or Curi_c01140 or Curi_c09890 or Curi_c18390 or Curi_c20220

12. 2'-Deoxyadenosine 5'-triphosphate:oxydized-thioredoxin 2'-oxidoreductase, EC 1.17.4.2
   thioredoxin + ATP ⇌ thioredoxin disulfide + H2O + dATP  (intracellular)
   Genes: Curi_c17880

13. dATP:pyruvate 2-O-phosphotransferase, EC 2.7.1.40
   pyruvate + dATP ⇌ H(+) + dADP + phosphoenolpyruvate  (intracellular)
   Genes: Curi_c20200

14. 2'-Deoxyadenosine 5'-diphosphate:oxidized-thioredoxin 2'-oxidoreductase, EC 1.17.4.1
   thioredoxin + ADP ⇌ thioredoxin disulfide + H2O + dADP  (intracellular)
   Genes: Curi_c23480

15. ATP:dAMP phosphotransferase, EC 2.7.4.11, 2.7.4.3
   dADP + ADP ⇌ ATP + dAMP  (intracellular)
   Genes: Curi_c22420

16. ATP:dADP phosphotransferase, EC 2.7.4.6
   ATP + dADP ⇌ dATP + ADP  (intracellular)
   Genes: Curi_c20200

17. 2'-Deoxyguanosine 5'-triphosphate:oxydized-thioredoxin 2'-oxidoreductase, EC 1.17.4.2
   thioredoxin + GTP ⇌ thioredoxin disulfide + H2O + dGTP(3-)  (intracellular)
   Genes: Curi_c17880

18. Deoxyguanosine 5'-triphosphate:DNA deoxynucleotidyltransferase (DNA-directed), EC 2.7.7.7
   diphosphate(3-) + DNA ⇌ dGTP(3-) + DNA  (intracellular)
   Genes: Curi_c00020 or Curi_c00990 or Curi_c01140 or Curi_c09890 or Curi_c18390 or Curi_c20220

19. dGTP:pyruvate 2-O-phosphotransferase, EC 2.7.1.40
   pyruvate + dGTP(3-) ⇌ H(+) + dGDP + phosphoenolpyruvate  (intracellular)
   Genes: Curi_c20200

20. ATP:dGDP phosphotransferase, EC 2.7.4.6
   H(+) + ATP + dGDP ⇌ dGTP(3-) + ADP  (intracellular)
   Genes: Curi_c20200

21. AMP:diphosphate phospho-D-ribosyltransferase, EC 2.4.2.7, 2.4.2.8
   adenine + 5-phosphoribosyl diphosphate ⇌ diphosphate(3-) + AMP  (intracellular)
   Genes: Curi_c17360

22. Xanthosine-5'-phosphate:ammonia ligase (AMP-forming), EC 6.3.4.1, 6.3.5.2
   2 H(+) + diphosphate(3-) + GMP(3-) + AMP ⇌ NH4(+) + 5'-xanthylate(2-) + ATP  (intracellular)
   Genes: Curi_c02980

23. Adenine aminohydrolase, EC 3.5.4.2
   H(+) + adenine + H2O ⇌ NH4(+) + hypoxanthine  (intracellular)
   Genes: Curi_c04950 or Curi_c09560 or Curi_c29030

24. Deoxyinosine:orthophosphate ribosyltransferase, EC 2.4.2.1, 2.4.2.4
   hypoxanthine + 2-deoxy-alpha-D-ribose 1-phosphate(2-) ⇌ phosphate + 2'-deoxyinosine  (intracellular)
   Genes: Curi_c14050

25. IMP:diphosphate phospho-D-ribosyltransferase, EC 2.4.2.8
   hypoxanthine + 5-phosphoribosyl diphosphate ⇌ diphosphate(3-) + IMP(2-)  (intracellular)
   Genes: Curi_c23680

26. Inosine 5'-triphosphate pyrophosphohydrolase, EC 3.6.1.-, 3.6.1.19, 3.6.1.8
   H2O + ITP(3-) ⇌ H(+) + diphosphate(3-) + IMP(2-)  (intracellular)
   Genes: Curi_c03270

27. IMP 1,2-hydrolase (decyclizing), EC 2.1.2.3, 3.5.4.10
   IMP(2-) + H2O ⇌ 5-formamido-1-(5-phospho-D-ribosyl)imidazole-4-carboxamide(2-)  (intracellular)
   Genes: Curi_c02990

28. 10-Formyltetrahydrofolate:5'-phosphoribosyl-5-amino-4-imidazolecarboxamide formyltransferase, EC 2.1.2.3
   10-formyltetrahydrofolate(2-) + 5-amino-1-(5-phospho-D-ribosyl)imidazole-4-carboxamide(2-) ⇌ 5-formamido-1-(5-phospho-D-ribosyl)imidazole-4-carboxamide(2-) + (6S)-5,6,7,8-tetrahydrofolate  (intracellular)
   Genes: Curi_c02990 or Curi_c03020

29. 5-formaminoimidazole-4-carboxamide-1-beta-D-ribofuranosyl 5'-monophosphate synthetase, EC 6.3.4.-
   ATP + 5-amino-1-(5-phospho-D-ribosyl)imidazole-4-carboxamide(2-) + formate ⇌ 5-formamido-1-(5-phospho-D-ribosyl)imidazole-4-carboxamide(2-) + ADP + phosphate  (intracellular)
   Genes: Curi_c02990

30. 5-Formiminotetrahydrofolate:glycine N-formiminotransferase, EC 2.1.2.4
   glycine + 5-formimidoyltetrahydrofolate(2-) ⇌ N-formimidoylglycine zwitterion + (6S)-5,6,7,8-tetrahydrofolate  (intracellular)
   Genes: Curi_c03010

31. 10-Formyltetrahydrofolate:5'-phosphoribosylglycinamide formyltransferase, EC 2.1.2.2
   H(+) + N(2)-formyl-N(1)-(5-phospho-D-ribosyl)glycinamide(2-) + (6S)-5,6,7,8-tetrahydrofolate ⇌ 10-formyltetrahydrofolate(2-) + N(1)-(5-phospho-D-ribosyl)glycinamide(1-)  (intracellular)
   Genes: Curi_c02990 or Curi_c03020

32. 5'-Inosinate phosphoribohydrolase, EC 3.2.2.12
   hypoxanthine + D-ribose 5-phosphate ⇌ IMP(2-) + H2O  (intracellular)
   Genes: Curi_c23680

33. Xanthosine-5'-phosphate:L-glutamine amido-ligase (AMP-forming), EC 6.3.4.1, 6.3.5.2
   H2O + 5'-xanthylate(2-) + ATP + L-glutamine zwitterion ⇌ 2 H(+) + diphosphate(3-) + GMP(3-) + AMP + L-glutamate  (intracellular)
   Genes: Curi_c02980

34. GMP:diphosphate 5-phospho-alpha-D-ribosyltransferase, EC 2.4.2.22, 2.4.2.7, 2.4.2.8
   guanine + 5-phosphoribosyl diphosphate ⇌ diphosphate(3-) + GMP(3-)  (intracellular)
   Genes: Curi_c23680 or Curi_c11890 or Curi_c17360

35. ATP:GMP phosphotransferase, EC 2.7.4.8
   H(+) + GMP(3-) + ATP ⇌ GDP(2-) + ADP  (intracellular)
   Genes: Curi_c14480 or Curi_c16890

36. ATP:GDP phosphotransferase, EC 2.7.4.6, 2.7.4.8
   H(+) + GTP + ADP ⇌ ATP + GDP(2-)  (intracellular)
   Genes: Curi_c20200

37. GTP diphosphohydrolase (diphosphate-forming), EC 3.5.4.25, 3.6.1.19, 3.6.1.55, 3.6.1.8, 3.6.1.9
   H2O + GTP ⇌ H(+) + diphosphate(3-) + GMP(3-)  (intracellular)
   Genes: Curi_c03270

38. XMP:pyrophosphate phosphoribosyltransferase, EC 2.4.2.22, 2.4.2.8
   9H-xanthine + 5-phosphoribosyl diphosphate ⇌ diphosphate(3-) + 5'-xanthylate(2-)  (intracellular)
   Genes: Curi_c23680 or Curi_c11890

39. ATP:sulfate adenylyltransferase, EC 2.7.7.4
   H(+) + ATP + sulfate ⇌ diphosphate(3-) + adenosine 5'-phosphosulfate  (intracellular)
   Genes: Curi_c25190 or Curi_c25200

40. ATP:adenylylsulfate 3'-phosphotransferase, EC 2.7.1.25
   H(+) + 3'-phosphoadenosine-5'-phosphosulfate + ADP ⇌ adenosine 5'-phosphosulfate + ATP  (intracellular)
   Genes: Curi_c25190 or Curi_c25260

41. XTP pyrophosphohydrolase, EC 3.6.1.-, 3.6.1.19
   H(+) + diphosphate(3-) + 5'-xanthylate(2-) ⇌ XTP(3-) + H2O  (intracellular)
   Genes: Curi_c03270

42. 2'-Deoxyinosine-5'-triphosphate pyrophosphohydrolase, EC 3.6.1.-, 3.6.1.19
   dITP + H2O ⇌ H(+) + diphosphate(3-) + dIMP  (intracellular)
   Genes: Curi_c03270

43. GTP diphosphate-lyase (cyclizing; 3',5'-cyclic-GMP-forming), EC 4.6.1.1, 4.6.1.2
   diphosphate(3-) + 3',5'-cyclic GMP(1-) ⇌ GTP  (intracellular)
   Genes: Curi_c06810

44. 1-(5'-Phosphoribosyl)-5-amino-4-imidazolecarboxamide:pyrophosphate phosphoribosyltransferase, EC 2.4.2.7
   5-phosphoribosyl diphosphate + 5-amino-4-imidazolecarboxyamide ⇌ diphosphate(3-) + 5-amino-1-(5-phospho-D-ribosyl)imidazole-4-carboxamide(2-)  (intracellular)
   Genes: Curi_c17360

45. inosine:phosphate alpha-D-ribosyltransferase, EC 2.4.2.1, 2.4.2.15, 2.4.2.44
   hypoxanthine + alpha-D-ribose 1-phosphate(2-) ⇌ inosine + phosphate  (intracellular)
   Genes: Curi_c14050

46. ATP:D-ribose-5-phosphate diphosphotransferase, EC 2.7.6.1
   H(+) + AMP + 5-phosphoribosyl diphosphate ⇌ ATP + D-ribose 5-phosphate  (intracellular)
   Genes: Curi_c23850

47. ADP-ribose ribophosphohydrolase, EC 3.6.1.-, 3.6.1.13, 3.6.1.21, 3.6.1.53
   H2O + ADP-D-ribose ⇌ 2 H(+) + AMP + D-ribose 5-phosphate  (intracellular)
   Genes: Curi_c14020

48. ATP:AMP phosphotransferase, EC 2.7.4.3
   AMP + ATP ⇌ 2 ADP  (intracellular)
   Genes: Curi_c22420

49. Adenosine:phosphate alpha-D-ribosyltransferase, EC 2.4.2.1, 2.4.2.28
   adenosine + phosphate ⇌ adenine + alpha-D-ribose 1-phosphate(2-)  (intracellular)
   Genes: Curi_c14050

50. Deoxyadenosine:orthophosphate ribosyltransferase, EC 2.4.2.1, 2.4.2.4
   adenine + 2-deoxy-alpha-D-ribose 1-phosphate(2-) ⇌ 2'-deoxyadenosine + phosphate  (intracellular)
   Genes: Curi_c14050

51. Adenosine ribohydrolase, EC 3.2.2.1, 3.2.2.7, 3.2.2.8
   H2O + adenosine ⇌ adenine + beta-D-ribose  (intracellular)
   Genes: Curi_c14050

52. Xanthosine:orthophosphate ribosyltransferase, EC 2.4.2.-, 2.4.2.1
   9H-xanthine + alpha-D-ribose 1-phosphate(2-) ⇌ xanthosine + phosphate  (intracellular)
   Genes: Curi_c14050

53. guanosine:phosphate alpha-D-ribosyltransferase, EC 2.4.2.1, 2.4.2.15
   guanine + alpha-D-ribose 1-phosphate(2-) ⇌ guanosine + phosphate  (intracellular)
   Genes: Curi_c14050

54. Deoxyguanosine:orthophosphate ribosyltransferase, EC 2.4.2.1, 2.4.2.4
   guanine + 2-deoxy-alpha-D-ribose 1-phosphate(2-) ⇌ 2'-deoxyguanosine + phosphate  (intracellular)
   Genes: Curi_c14050

55. Allantoin amidohydrolase, EC 3.5.2.5
   H2O + Allantoin ⇌ H(+) + allantoate  (intracellular)
   Genes: Curi_c04240 or Curi_c29130

56. ATP:GTP 3'-diphosphotransferase, EC 2.7.6.5
   H(+) + AMP + guanosine 3'-diphosphate 5'-triphosphate ⇌ ATP + GTP  (intracellular)
   Genes: Curi_c11900 or Curi_c17350

57. ATP phosphohydrolase, EC 3.6.3.6
   H2O + ATP ⇌ H(+) + ADP + phosphate  (intracellular)
   Genes: Curi_c25490

58. 5-carboxyamino-1-(5-phospho-D-ribosyl)imidazole carboxymutase, EC 5.4.99.18
   5-amino-1-(5-phosphonato-D-ribosyl)imidazole-4-carboxylate ⇌ 5-carboxylatoamino-1-(5-O-phosphonato-D-ribosyl)imidazole(3-)  (intracellular)
   Genes: Curi_c05510

59. ATP:ADP phosphatransferase, EC 2.4.2.12, 2.7.4.6, 3.6.4.10
   ATP + ADP ⇌ ATP + ADP  (intracellular)
   Genes: Curi_c20200